One subsystem of agita_genomic (mishakula-group/Dechloromonas_agitata_GSM), a genome-scale metabolic model of an organism or community that the file does not name: 44 reactions and 5 genes.

1. Acetaldehyde:NAD+ oxidoreductase, EC 1.2.1.5
   H2O-c0 + NAD-c0 + Acetaldehyde-c0 => 2 H+-c0 + NADH-c0 + Acetate-c0  (cytosol)
   Genes: NZ_KI912532_1_1338042_1336603 or NZ_KI912532_1_1972421_1970919
   KEGG R00710; MetaNetX MNXR95749

2. ethanol:NAD+ oxidoreductase, EC 1.1.1.1
   NAD-c0 + Ethanol-c0 <=> H+-c0 + NADH-c0 + Acetaldehyde-c0  (cytosol)
   Genes: NZ_KI912532_1_1578478_1579611
   KEGG R00754; MetaNetX MNXR95725

3. Acetaldehyde:NADP+ oxidoreductase, EC 1.2.1.4
   H2O-c0 + NADP-c0 + Acetaldehyde-c0 => 2 H+-c0 + NADPH-c0 + Acetate-c0  (cytosol)
   Genes: NZ_KI912532_1_1338042_1336594 or NZ_KI912532_1_1972421_1970919
   KEGG R00711; MetaNetX MNXR95750

4. 3-aminopropanal:NAD+ oxidoreductase, EC 1.2.1.5
   2 H+-c0 + NADH-c0 + beta-Alanine-c0 <=> H2O-c0 + NAD-c0 + 3-Aminopropanal-c0  (cytosol)
   Genes: NZ_KI912532_1_1338042_1336603 or NZ_KI912532_1_1972421_1970919
   KEGG R00904; MetaNetX MNXR95748

5. Phenylacetaldehyde:NAD+ oxidoreductase, EC 1.2.1.5
   H2O-c0 + NAD-c0 + alpha-Tolualdehyde-c0 <=> H+-c0 + NADH-c0 + PACT-c0  (cytosol)
   Genes: NZ_KI912532_1_1338042_1336603 or NZ_KI912532_1_1972421_1970919
   KEGG R02536; MetaNetX MNXR95743

6. retinol:NAD+ oxidoreductase, EC 1.1.1.1
   NAD-c0 + Retinol-c0 <=> H+-c0 + NADH-c0 + Retinal-c0  (cytosol)
   Genes: NZ_KI912532_1_1578478_1579611
   KEGG R02124; MetaNetX MNXR103439

7. Propane-1,3-diol:NAD+ 1-oxidoreductase, EC 1.1.1.202
   H+-c0 + NADH-c0 + Propanal-c0 <=> NAD-c0 + Optal-c0  (cytosol)
   Genes: NZ_KI912532_1_1578478_1579611
   KEGG R02377; MetaNetX MNXR95727

8. Glycerol:NAD+ oxidoreductase, EC 1.1.1.21, 1.1.1.139
   NAD-c0 + Glycerol-c0 => H+-c0 + NADH-c0 + D-Glyceraldehyde-c0  (cytosol)
   Genes: NZ_KI912532_1_1578478_1579611 or NZ_KI912532_1_2258826_2259962
   KEGG R01036; MetaNetX MNXR95709 Closed in the default model.

9. Phenylethylalcohol:NAD+ oxidoreductase, EC 1.1.1.1
   NAD-c0 + 2-phenylethanol-c0 <=> H+-c0 + NADH-c0 + alpha-Tolualdehyde-c0  (cytosol)
   Genes: NZ_KI912532_1_1578478_1579611
   KEGG R02611; MetaNetX MNXR95722

10. 4-Hydroxyphenylacetaldehyde:NAD+ oxidoreductase, EC 1.2.1.29
   H2O-c0 + NAD-c0 + 4-Hydroxyphenylacetaldehyde-c0 <=> 2 H+-c0 + NADH-c0 + 4-Hydroxyphenylacetate-c0  (cytosol)
   Genes: NZ_KI912532_1_1338042_1336594 or NZ_KI912532_1_1972421_1970919
   MetaNetX MNXR95004

11. 4-Hydroxyphenylacetaldehyde:NADP+ oxidoreductase, EC 1.2.1.5
   H2O-c0 + NADP-c0 + 4-Hydroxyphenylacetaldehyde-c0 <=> 2 H+-c0 + NADPH-c0 + 4-Hydroxyphenylacetate-c0  (cytosol)
   Genes: NZ_KI912532_1_1338042_1336594 or NZ_KI912532_1_1972421_1970919
   MetaNetX MNXR95016

12. 3,4-Dihydroxyphenylacetaldehyde:NAD+ oxidoreductase, EC 1.2.1.29
   H2O-c0 + NAD-c0 + Protocatechuatealdehyde-c0 <=> 2 H+-c0 + NADH-c0 + Homoprotocatechuate-c0  (cytosol)
   Genes: NZ_KI912532_1_1338042_1336603 or NZ_KI912532_1_1972421_1970919
   KEGG R03300; MetaNetX MNXR94831

13. 4-Hydroxyphenylethanol:NAD+ oxidoreductase, EC 1.1.1.1
   NAD-c0 + Tyrosol <=> H+-c0 + NADH-c0 + 4-Hydroxyphenylacetaldehyde-c0  (cytosol)
   Genes: NZ_KI912532_1_1578478_1579611
   KEGG R04304; MetaNetX MNXR108795

14. rxn03282, EC 1.1.1.1
   NAD-c0 + 5beta-Cholestane-3alpha,7alpha,26-triol <=> H+-c0 + NADH-c0 + 3alpha,7alpha-Dihydroxy-5beta-cholestan-26-al  (cytosol)
   Genes: NZ_KI912532_1_1578478_1579611
   KEGG R04805; MetaNetX MNXR109129

15. 3,4-dihydroxyphenylethyleneglycol:NAD+ oxidoreductase, EC 1.1.1.1
   NAD-c0 + 3,4-Dihydroxyphenylethyleneglycol-c0 <=> H+-c0 + NADH-c0 + 3,4-Dihydroxymandelaldehyde-c0  (cytosol)
   Genes: NZ_KI912532_1_1578478_1579611
   KEGG R04880; MetaNetX MNXR94833

16. 3,4-Dihydroxymandelaldehyde:NAD+ oxidoreductase, EC 1.2.1.5
   H2O-c0 + NAD-c0 + 3,4-Dihydroxymandelaldehyde-c0 <=> 2 H+-c0 + NADH-c0 + Dihydroxymandelic acid  (cytosol)
   Genes: NZ_KI912532_1_1338042_1336603 or NZ_KI912532_1_1972421_1970919
   KEGG R04882; MetaNetX MNXR109188

17. 3,4-Dihydroxymandelaldehyde:NADP+ oxidoreductase, EC 1.2.1.5
   H2O-c0 + NADP-c0 + 3,4-Dihydroxymandelaldehyde-c0 <=> 2 H+-c0 + NADPH-c0 + Dihydroxymandelic acid  (cytosol)
   Genes: NZ_KI912532_1_1338042_1336594 or NZ_KI912532_1_1972421_1970919
   KEGG R04883; MetaNetX MNXR109189

18. 3-Methoxy-4-hydroxyphenylacetaldehyde:NAD+ oxidoreductase, EC 1.2.1.5
   H2O-c0 + NAD-c0 + 3-Methoxy-4-hydroxyphenylacetaldehyde-c0 <=> 2 H+-c0 + NADH-c0 + Homovanillate  (cytosol)
   Genes: NZ_KI912532_1_1338042_1336594 or NZ_KI912532_1_1972421_1970919
   KEGG R04888; MetaNetX MNXR109194

19. 3-Methoxy-4-hydroxyphenylacetaldehyde:NADP+ oxidoreductase, EC 1.2.1.5
   H2O-c0 + NADP-c0 + 3-Methoxy-4-hydroxyphenylacetaldehyde-c0 <=> 2 H+-c0 + NADPH-c0 + Homovanillate  (cytosol)
   Genes: NZ_KI912532_1_1338042_1336594 or NZ_KI912532_1_1972421_1970919
   KEGG R04889; MetaNetX MNXR109195

20. 3-Methoxy-4-hydroxyphenylglycolaldehyde:NAD+ oxidoreductase, EC 1.2.1.5
   H2O-c0 + NAD-c0 + 3-Methoxy-4-hydroxyphenylglycolaldehyde <=> 2 H+-c0 + NADH-c0 + Vanillylmandelic acid  (cytosol)
   Genes: NZ_KI912532_1_1338042_1336603 or NZ_KI912532_1_1972421_1970919
   KEGG R04891; MetaNetX MNXR109196

21. 3-Methoxy-4-hydroxyphenylglycolaldehyde:NADP+ oxidoreductase, EC 1.2.1.5
   H2O-c0 + NADP-c0 + 3-Methoxy-4-hydroxyphenylglycolaldehyde <=> 2 H+-c0 + NADPH-c0 + Vanillylmandelic acid  (cytosol)
   Genes: NZ_KI912532_1_1338042_1336594 or NZ_KI912532_1_1972421_1970919
   KEGG R04892; MetaNetX MNXR109197

22. 3-Methylimidazole acetaldehyde:NAD+ oxidoreductase, EC 1.2.1.5
   H2O-c0 + NAD-c0 + Methylimidazoleacetaldehyde <=> 2 H+-c0 + NADH-c0 + Methylimidazoleacetate  (cytosol)
   Genes: NZ_KI912532_1_1338042_1336594 or NZ_KI912532_1_1972421_1970919
   KEGG R04996; MetaNetX MNXR109276

23. 3-Methylbutanol:NAD(P) oxidoreductase, EC 1.1.1.1
   NAD-c0 + Isoamyl alcohol-c0 <=> H+-c0 + NADH-c0 + 3-Methylbutanal-c0  (cytosol)
   Genes: NZ_KI912532_1_1578478_1579611
   MetaNetX MNXR95720

24. 1-hydroxymethylnaphthalene:NAD+ oxidoreductase, EC 1.1.1.1
   NAD-c0 + 1-Naphthalenemethanol <=> H+-c0 + NADH-c0 + 1-Naphthaldehyde  (cytosol)
   Genes: NZ_KI912532_1_1578478_1579611
   KEGG R06917; MetaNetX MNXR110642

25. (2-naphthyl)methanol:NAD+ oxidoreductase, EC 1.1.1.1
   NAD-c0 + (2-Naphthyl)methanol <=> H+-c0 + NADH-c0 + 2-Naphthaldehyde  (cytosol)
   Genes: NZ_KI912532_1_1578478_1579611
   KEGG R06927; MetaNetX MNXR110652

26. aldehyde dehydrogenase (indole-3-acetaldehyde, NADP), mitochondrial, EC 1.2.1.5
   H2O-c0 + NADP-c0 + Indoleacetaldehyde-c0 <=> 2 H+-c0 + NADPH-c0 + Indoleacetate-c0  (cytosol)
   Genes: NZ_KI912532_1_1338042_1336594 or NZ_KI912532_1_1972421_1970919

27. aldehyde dehydrogenase [NAD(P)+], EC 1.2.1.5
   H2O-c0 + NAD-c0 + Decanal-c0 <=> 2 H+-c0 + NADH-c0 + Decanoate  (cytosol)
   Genes: NZ_KI912532_1_1338042_1336594 or NZ_KI912532_1_1972421_1970919
   MetaNetX MNXR120268

28. aldehyde dehydrogenase [NAD(P)+], EC 1.2.1.5
   H2O-c0 + NAD-c0 + Dodecanal-c0 <=> 2 H+-c0 + NADH-c0 + ddca  (cytosol)
   Genes: NZ_KI912532_1_1338042_1336594 or NZ_KI912532_1_1972421_1970919
   MetaNetX MNXR120269

29. aldehyde dehydrogenase [NAD(P)+], EC 1.2.1.5
   H2O-c0 + NAD-c0 + tetradecanal-c0 <=> 2 H+-c0 + NADH-c0 + Myristic acid  (cytosol)
   Genes: NZ_KI912532_1_1338042_1336594 or NZ_KI912532_1_1972421_1970919

30. aldehyde dehydrogenase [NAD(P)+], EC 1.2.1.5
   H2O-c0 + NAD-c0 + pentanal-c0 <=> 2 H+-c0 + NADH-c0 + Valerate-c0  (cytosol)
   Genes: NZ_KI912532_1_1338042_1336594 or NZ_KI912532_1_1972421_1970919

31. aldehyde dehydrogenase [NAD(P)+], EC 1.2.1.5
   H2O-c0 + NAD-c0 + hexanal-c0 <=> 2 H+-c0 + NADH-c0 + Hexanoate-c0  (cytosol)
   Genes: NZ_KI912532_1_1338042_1336594 or NZ_KI912532_1_1972421_1970919

32. aldehyde dehydrogenase [NAD(P)+], EC 1.2.1.5
   H2O-c0 + NAD-c0 + Heptanal-c0 <=> 2 H+-c0 + NADH-c0 + HPA-c0  (cytosol)
   Genes: NZ_KI912532_1_1338042_1336594 or NZ_KI912532_1_1972421_1970919

33. aldehyde dehydrogenase [NAD(P)+], EC 1.2.1.5
   H2O-c0 + NAD-c0 + nonanal-c0 <=> 2 H+-c0 + NADH-c0 + Nonanoate-c0  (cytosol)
   Genes: NZ_KI912532_1_1338042_1336594 or NZ_KI912532_1_1972421_1970919

34. alcophosphamide:NAD+ oxidoreductase, EC 1.1.1.1
   H+-c0 + NADH-c0 + Aldophosphamide <=> NAD-c0 + Alcophosphamide  (cytosol)
   Genes: NZ_KI912532_1_1578478_1579611
   KEGG R08281; MetaNetX MNXR111836

35. aldehyde dehydrogenase [NAD(P)+], EC 1.2.1.5
   H2O-c0 + NAD-c0 + Butanal-c0 => 2 H+-c0 + NADH-c0 + Butyrate  (cytosol)
   Genes: NZ_KI912532_1_1338042_1336594 or NZ_KI912532_1_1972421_1970919

36. carboxyphosphamide:NAD+ oxidoreductase, EC 1.2.1.5
   H2O-c0 + NAD-c0 + Aldophosphamide <=> 2 H+-c0 + NADH-c0 + Carboxyphosphamide  (cytosol)
   Genes: NZ_KI912532_1_1338042_1336594 or NZ_KI912532_1_1972421_1970919
   KEGG R08282; MetaNetX MNXR111837

37. carboxyphosphamide:NADP+ oxidoreductase, EC 1.2.1.5
   H2O-c0 + NADP-c0 + Aldophosphamide <=> 2 H+-c0 + NADPH-c0 + Carboxyphosphamide  (cytosol)
   Genes: NZ_KI912532_1_1338042_1336594 or NZ_KI912532_1_1972421_1970919
   KEGG R08283; MetaNetX MNXR111838

38. 2-phenyl-1,3-propanediol monocarbamate:NAD+ oxidoreductase, EC 1.1.1.1
   NAD-c0 + 2-Phenyl-1,3-propanediol monocarbamate <=> H+-c0 + NADH-c0 + 3-Carbamoyl-2-phenylpropionaldehyde  (cytosol)
   Genes: NZ_KI912532_1_1578478_1579611
   KEGG R08306; MetaNetX MNXR111858

39. 3-carbamoyl-2-phenylpropionaldehyde:NAD+ oxidoreductase, EC 1.2.1.5
   H2O-c0 + NAD-c0 + 3-Carbamoyl-2-phenylpropionaldehyde <=> 2 H+-c0 + NADH-c0 + 3-Carbamoyl-2-phenylpropionic acid  (cytosol)
   Genes: NZ_KI912532_1_1338042_1336594 or NZ_KI912532_1_1972421_1970919
   KEGG R08307; MetaNetX MNXR111859

40. 4-hydroxy-5-phenyltetrahydro-1,3-oxazin-2-one:NAD+ oxidoreductase, EC 1.1.1.1
   NAD-c0 + 4-Hydroxy-5-phenyltetrahydro-1,3-oxazin-2-one <=> H+-c0 + NADH-c0 + 5-Phenyl-1,3-oxazinane-2,4-dione  (cytosol)
   Genes: NZ_KI912532_1_1578478_1579611
   KEGG R08310; MetaNetX MNXR111862

41. trans-3-Chloro-2-propene-1-ol:NAD+ oxidoreductase, EC 1.1.1.1
   NAD-c0 + trans-3-Chloro-2-propene-1-ol <=> H+-c0 + NADH-c0 + 3-Chloroallyl aldehyde  (cytosol)
   Genes: NZ_KI912532_1_1578478_1579611
   KEGG R05233; MetaNetX MNXR109409

42. cis-3-Chloro-2-propene-1-ol:NAD+ oxidoreductase, EC 1.1.1.1
   NAD-c0 + cis-3-Chloro-2-propene-1-ol <=> H+-c0 + NADH-c0 + cis-3-Chloroallyl aldehyde  (cytosol)
   Genes: NZ_KI912532_1_1578478_1579611
   KEGG R05234; MetaNetX MNXR109410

43. Aldehyde:NADP+ oxidoreductase, EC 1.2.1.5
   H2O-c0 + NADP-c0 + alpha-Tolualdehyde-c0 => H+-c0 + NADPH-c0 + PACT-c0  (cytosol)
   Genes: NZ_KI912532_1_1338042_1336594 or NZ_KI912532_1_1972421_1970919
   KEGG R02537; MetaNetX MNXR95742 Closed in the default model.

44. 3,4-Dihydroxyphenylacetaldehyde:NADP+ oxidoreductase, EC 1.2.1.5
   H2O-c0 + NADP-c0 + Protocatechuatealdehyde-c0 => 2 H+-c0 + NADPH-c0 + Homoprotocatechuate-c0  (cytosol)
   Genes: NZ_KI912532_1_1338042_1336594 or NZ_KI912532_1_1972421_1970919
   KEGG R03302; MetaNetX MNXR94839 Closed in the default model.

Subsystem: L-tryptophan degradation V (side chain pathway)